# Taurine and hypotaurine metabolism - Mycobacterium avium subsp. paratuberculosis K-10
KEGG pathway mpa00430
Organism: Mycobacterium avium subsp. paratuberculosis K-10 (Prokaryotes > Bacteria > Actinomycetota > Mycobacterium)
The steps and any description are KEGG's general ones. This genome's genes are matched to them by orthology.
Class: Metabolism > Metabolism of other amino acids

Phosphate acetyltransferase-acetate kinase pathway, acetyl-CoA => acetate (module M00579, complete in this genome):
1. Acetyl-CoA <=> Acetyl phosphate. Acetyl-CoA + Orthophosphate <=> CoA + Acetyl phosphate (R00230, EC 2.3.1.8). Catalysed by phosphate acetyltransferase: pta (MAP_3885).
2. Acetyl phosphate <=> Acetate. ATP + Acetate <=> ADP + Acetyl phosphate (R00315, EC 2.7.2.1). Catalysed by acetate kinase: ackA (MAP_3886).

Further reactions:
- L-Cysteate => Taurine. L-Cysteate <=> Taurine + CO2 (R01682, EC 4.1.1.15). Catalysed by glutamate decarboxylase: gadB (MAP_4257).
- L-Glutamate => 2-Oxoglutarate. L-Glutamate + NAD+ + H2O <=> 2-Oxoglutarate + Ammonia + NADH + H+ (R00243, EC 1.4.1.2). Catalysed by glutamate dehydrogenase: MAP_2294c.
- Taurine => 5-L-Glutamyl-taurine. (5-L-Glutamyl)-peptide + Taurine <=> Peptide + 5-L-Glutamyl-taurine (R01687, EC 2.3.2.2). Catalysed by gamma-glutamyltranspeptidase / glutathione hydrolase: ggtA (MAP_0607c).
- L-Alanine <=> Pyruvate. L-Alanine + NAD+ + H2O <=> Pyruvate + Ammonia + NADH + H+ (R00396, EC 1.4.1.1). Catalysed by alanine dehydrogenase: ald (MAP_2888).
- 3-Sulfino-L-alanine => Hypotaurine. 3-Sulfino-L-alanine <=> Hypotaurine + CO2 (R02466, EC 4.1.1.15). Catalysed by glutamate decarboxylase: gadB.

Modules complete in this genome:
- Phosphate acetyltransferase-acetate kinase pathway, acetyl-CoA => acetate (M00579)
